FATTY ACID METABOLISM in an organism or community that the file does not name (part 5 of 7)
Subsystem of reduced_model_S13 (LewisLabUCSD/iCHO3K), a genome-scale metabolic model of an organism or community that the file does not name. It holds 1270 reactions and 128 genes.

748. Fatty-Acid Synthase (HMR_2254)
   H+ + malonyl-[acyl-carrier protein] + pentadecanoyl-acp → co2 + acyl carrier protein + 3-oxoheptadecanoyl-acp  (cytosol)
   Genes: Fasn

749. Fatty-Acid Synthase (HMR_2255)
   H+ + NADPH + 3-oxoheptadecanoyl-acp → NADP+ + 3-hydroxyheptadecanoyl-acp  (cytosol)
   Genes: Fasn

750. Fatty-Acid Synthase (HMR_2256)
   3-hydroxyheptadecanoyl-acp → h2o + (2e)-heptadecenoyl-acp  (cytosol)
   Genes: Fasn

751. Fatty-Acid Synthase (HMR_2257)
   H+ + NADPH + (2e)-heptadecenoyl-acp → NADP+ + heptadecanoyl-acp  (cytosol)
   Genes: Fasn

752. Oleoyl-[Acyl-Carrier-Protein] Hydrolase (HMR_2258)
   h2o + heptadecanoyl-acp → heptadecanoate c170 c17h33o2 + acyl carrier protein  (cytosol)
   Genes: Olah or Fasn

753. fatty-acid--CoA ligase (FACOAL170)
   atp c10h12n5o13p3 + CoA + heptadecanoate c170 c17h33o2 → amp c10h12n5o7p + diphosphate + heptadecanoyl coa  (cytosol)
   Genes: Acsl1 or Acsl3 or Acsbg1 or Acsl4 or Acsl6 or LOC100772169 or Acsbg2 or Acsl5 or LOC100773414 or Slc27a3

754. Palmitoyl Coenzyme A Hydrolase (HMR_0238)
   h2o + heptadecanoyl coa → H+ + CoA + heptadecanoate c170 c17h33o2  (cytosol)
   Genes: LOC100753222 or LOC100753824 or Acot7 or Baat or LOC100756541 or Them5 or Them4 or LOC100772859 or LOC100773433 or LOC118238884

755. RE3103 (RE3103C)
   H+ + gamma-linolenoyl-coa + malonyl coa c24h33n7o19p3s → co2 + CoA + 3-oxo-dihomo-gama-linolenoyl-coa  (cytosol)
   Genes: Elovl4 or LOC100763438 or Elovl5 or Elovl2

756. RE3161 (RE3161C)
   H+ + linoleic coenzyme a + malonyl coa c24h33n7o19p3s → co2 + CoA + 3-oxoeicosa-cis,cis-11,14-dienoyl-coa  (cytosol)
   Genes: Elovl4 or LOC100763438 or Elovl5 or Elovl2

757. RE3162 (RE3162C)
   H+ + NADPH + 3-oxoeicosa-cis,cis-11,14-dienoyl-coa ⇌ NADP+ + (3s)-hydroxy-eicosa-cis,cis-11,14-dienoyl coenzyme a  (cytosol)

758. RE3163 (RE3163C)
   (3s)-hydroxy-eicosa-cis,cis-11,14-dienoyl coenzyme a ⇌ h2o + trans,cis,cis-2,11,14-eicosatrienoyl-coa  (cytosol)

759. Hydrolysis of Trans, Cis, Cis-2, 11, 14-Eicosatrienoyl Coenzyme A to Trans, Cis, Cis-2, 11, 14-Eicosatrienoic Acid (EIC21114TRc)
   h2o + trans,cis,cis-2,11,14-eicosatrienoyl-coa → H+ + CoA + trans,cis,cis-2,11,14-eicosatrienoic acid  (cytosol)
   Genes: LOC100753824 or Acot7 or Acot11 or Acot13

760. RE3165 (RE3165C)
   H+ + dihomo-gamma-linolenyl coenzyme a + malonyl coa c24h33n7o19p3s → co2 + CoA + 3-oxo-docosa-cis,cis,cis-10,13,16-trienoyl-coa  (cytosol)
   Genes: Elovl4 or LOC100763438 or Elovl5 or Elovl2

761. RE3166 (RE3166C)
   H+ + NADPH + 3-oxo-docosa-cis,cis,cis-10,13,16-trienoyl-coa ⇌ NADP+ + 3(s)-hydroxy-10,13,16-all-cis-docosatrienoyl-coa  (cytosol)

762. RE3167 (RE3167C)
   3(s)-hydroxy-10,13,16-all-cis-docosatrienoyl-coa ⇌ h2o + trans,cis,cis,cis-2,10,13,16-docosatetraenoyl-coa  (cytosol)

763. RE3168 (RE3168C)
   H+ + NADPH + trans,cis,cis,cis-2,10,13,16-docosatetraenoyl-coa ⇌ NADP+ + cis,cis,cis-10,13,16-docosatrienoyl-coa  (cytosol)

764. Long-Chain-Fatty-Acid Coenzyme A Ligase (HMR_0437)
   atp c10h12n5o13p3 + CoA + 10z,13z,16z-docosatriynoic acid ⇌ amp c10h12n5o7p + diphosphate + cis,cis,cis-10,13,16-docosatrienoyl-coa  (cytosol)
   Genes: Acsl4 or Acsbg1 or Acsl3 or Acsbg2 or Slc27a2 or Acsl1 or Acsl6 or Acsl5

765. Palmitoyl Coenzyme A Hydrolase (HMR_0438)
   h2o + cis,cis,cis-10,13,16-docosatrienoyl-coa → H+ + CoA + 10z,13z,16z-docosatriynoic acid  (cytosol)
   Genes: LOC100753222 or LOC100753824 or Acot7 or Baat or LOC100756541 or Them5 or Them4 or LOC100772859 or LOC100773433 or LOC118238884

766. acyl-CoA dehydrogenase (n-9,C18:1) (ACOAD181n9m)
   FAD + 9-octadecenoyl-coa; cis-9-octadecenoyl-coa → FADH2 + (2E,9Z)-octadecadienoyl-CoA(4-)  (mitochondrion)
   Genes: Acadl or Acadvl or Acad9

767. acyl-CoA dehydrogenase (n-3,C18:3) (ACOAD183n3m)
   FAD → FADH2  (mitochondrion)
   Genes: Acadl or Acadvl or Acad9

768. acyl-CoA oxidase (n-3,C20:4) (ACOAD204n3p)
   o2 + eicosatetranoyl-coa; (8z,11z,14z,17z)-eicosatetraenoyl-coa → hydrogen peroxide + eicosa-2e,8z,11z,14z,17z-pentaenoyl-coa  (peroxisome)
   Genes: Acox1

769. 3-hydroxyacyl-CoA dehydratase (n-3,C20:4) (3HAD204n3p)
   h2o + eicosa-2e,8z,11z,14z,17z-pentaenoyl-coa ⇌ 3(s)-hydroxy-all-cis-8,11,14,17-eicosatetraenoyl-coa  (peroxisome)
   Genes: Hsd17b4 or Ehhadh

770. 3-hydroxyacyl-CoA dehydrogenase (n-3,C20:4) (3HDH204n3p)
   NAD+ + 3(s)-hydroxy-all-cis-8,11,14,17-eicosatetraenoyl-coa → H+ + NADH + 3-oxo-eicosa-8,11,14,17-all-cis-tetraenoyl-coa  (peroxisome)
   Genes: Hsd17b4 or Ehhadh

771. acetyl-CoA C-acyltransferase (n-3,C20:4) (ACACT204n3p)
   CoA + 3-oxo-eicosa-8,11,14,17-all-cis-tetraenoyl-coa → acetyl-coa + stearidonyl coenzyme a  (peroxisome)
   Genes: LOC100754813 or LOC100753943

772. acyl-CoA oxidase (n-3,C18:4) (ACOAD184n3p)
   o2 + stearidonyl coenzyme a → hydrogen peroxide + (2Z,6Z,9Z,12Z,15Z)-octadecapentenoyl-CoA  (peroxisome)
   Genes: Acox1

773. Dodecenoyl-CoA isomerase (n-3,C18:5) (DDCI185n3p)
   (2Z,6Z,9Z,12Z,15Z)-octadecapentenoyl-CoA ⇌ (3z,6z,9z,12z,15z)-octadecapentaenoyl-coa (c18:5 fatty acyl-coa, derived from c20:5)  (peroxisome)
   Genes: Eci2 or Ehhadh

774. Beta oxidation of fatty acid (FAOXC185_3Z_6Z_9Z_12Z_15Zx)
   h2o + CoA + NAD+ + (3z,6z,9z,12z,15z)-octadecapentaenoyl-coa (c18:5 fatty acyl-coa, derived from c20:5) → H+ + acetyl-coa + NADH + (4Z,7Z,10Z,13Z)-hexadecatetraenoyl-CoA  (peroxisome)
   Genes: Hsd17b4 or (Ehhadh and Scp2) or LOC100753943 or LOC100754813

775. acyl-CoA oxidase (n-3,C16:4) (FAOXC164C165x)
   o2 + (4Z,7Z,10Z,13Z)-hexadecatetraenoyl-CoA → hydrogen peroxide + (2Z,4Z,7Z,10Z,13Z)-hexadecapentenoyl-CoA  (peroxisome)
   Genes: Acox1

776. 2,4 Dienoyl-CoA reductase (n-3,C16:4) (FAOXC165C164x)
   H+ + NADPH + (2Z,4Z,7Z,10Z,13Z)-hexadecapentenoyl-CoA ⇌ NADP+ + (3Z,7Z,10Z,13Z)-hexadecatetraenoyl-CoA  (peroxisome)
   Genes: Decr2 or Pecr

777. Dodecenoyl-CoA isomerase (n-3,C16:4) (DDCI164n3p)
   (2Z,7Z,10Z,13Z)-hexadecatetraenoyl-CoA ⇌ (3Z,7Z,10Z,13Z)-hexadecatetraenoyl-CoA  (peroxisome)
   Genes: Eci2 or Ehhadh

778. Isomerization (C16:4), Peroxisomal (FAOXC164x)
   (3Z,7Z,10Z,13Z)-hexadecatetraenoyl-CoA → (2Z,7Z,10Z,13Z)-hexadecatetraenoyl-CoA  (peroxisome)
   Genes: Ehhadh or Eci2

779. 3-hydroxyacyl-CoA dehydratase (n-3,C16:3) (3HAD163n3p)
   h2o + (2Z,7Z,10Z,13Z)-hexadecatetraenoyl-CoA ⇌ (S)-3-hydroxy-(7Z,10Z,13Z)-hexadecatrienoyl-CoA  (peroxisome)
   Genes: Hsd17b4 or Ehhadh

780. 3-hydroxyacyl-CoA dehydrogenase (n-3,C16:3) (3HDH163n3p)
   NAD+ + (S)-3-hydroxy-(7Z,10Z,13Z)-hexadecatrienoyl-CoA → H+ + NADH + 3-oxo-(7Z,10Z,13Z)-hexadecatrienoyl-CoA  (peroxisome)
   Genes: Hsd17b4 or Ehhadh

781. acetyl-CoA C-acyltransferase (n-3,C16:3) (ACACT163n3p)
   CoA + 3-oxo-(7Z,10Z,13Z)-hexadecatrienoyl-CoA → acetyl-coa + cis,cis,cis-5,8,11-tetradecatrienoyl-coa  (peroxisome)
   Genes: LOC100754813 or LOC100753943

782. acyl-CoA oxidase (n-3,C14:3) (ACOAD143n3p)
   o2 + cis,cis,cis-5,8,11-tetradecatrienoyl-coa → hydrogen peroxide + (2Z,5Z,8Z,11Z)-tetradecatetraenoyl-CoA  (peroxisome)
   Genes: Acox1

783. 3-hydroxyacyl-CoA dehydratase (n-3,C14:3) (3HAD143n3p)
   h2o + (2Z,5Z,8Z,11Z)-tetradecatetraenoyl-CoA ⇌ (S)-3-hydroxy-(5Z,8Z,11Z)-tetradecatrienoyl-CoA  (peroxisome)
   Genes: Hsd17b4 or Ehhadh

784. 3-hydroxyacyl-CoA dehydrogenase (n-3,C14:3) (3HDH143n3p)
   NAD+ + (S)-3-hydroxy-(5Z,8Z,11Z)-tetradecatrienoyl-CoA → H+ + NADH + 3-oxo-(5Z,8Z,11Z)-tetradecatrienoyl-CoA  (peroxisome)
   Genes: Hsd17b4 or Ehhadh

785. acetyl-CoA C-acyltransferase (n-3,C14:3) (ACACT143n3p)
   CoA + 3-oxo-(5Z,8Z,11Z)-tetradecatrienoyl-CoA → acetyl-coa + cis,cis,cis-3,6,9-dodecatrienoyl-coa  (peroxisome)
   Genes: LOC100754813 or LOC100753943

786. Dodecenoyl-CoA isomerase (n-3,C12:3) (DDCI123n3p)
   (2e,6z,9z)-dodecatrienoyl-coa ⇌ cis,cis,cis-3,6,9-dodecatrienoyl-coa  (peroxisome)
   Genes: Eci2 or Ehhadh

787. Beta oxidation of fatty acid (FAOXC123_3Z_6Z_9Zx)
   h2o + CoA + NAD+ + cis,cis,cis-3,6,9-dodecatrienoyl-coa → H+ + acetyl-coa + NADH + (4z,7z)-decadienoyl-coa  (peroxisome)
   Genes: Hsd17b4 or (Ehhadh and Scp2) or LOC100753943 or LOC100754813

788. acyl-CoA oxidase (n-3,C10:2) (FAOXC102C103x)
   o2 + (4z,7z)-decadienoyl-coa → hydrogen peroxide + 2-trans-4-cis-7-cis-decatrienoyl-coa  (peroxisome)
   Genes: Acox1

789. 2,4 Dienoyl-CoA reductase (n-3,C10:2) (FAOXC103C102x)
   H+ + NADPH + 2-trans-4-cis-7-cis-decatrienoyl-coa ⇌ NADP+ + (3z,7z)-decadienoyl-coa  (peroxisome)
   Genes: Decr2 or Pecr

790. Dodecenoyl-CoA isomerase (n-3,C10:2) (DDCI102n3p)
   2-trans-7-cis-decadienoyl-coa ⇌ (3z,7z)-decadienoyl-coa  (peroxisome)
   Genes: Eci2 or Ehhadh

791. Isomerization (C10:2), Peroxisomal (FAOXC102x)
   (3z,7z)-decadienoyl-coa ⇌ 2-trans-7-cis-decadienoyl-coa  (peroxisome)
   Genes: Ehhadh or Eci2

792. 3-hydroxyacyl-CoA dehydratase (n-3,C10:2) (3HAD102n3p)
   h2o + 2-trans-7-cis-decadienoyl-coa ⇌ (S)-3-hydroxy-(7Z)-decanoyl-CoA  (peroxisome)
   Genes: Hsd17b4 or Ehhadh

793. 3-hydroxyacyl-CoA dehydrogenase (n-3,C10:2) (3HDH102n3p)
   NAD+ + (S)-3-hydroxy-(7Z)-decanoyl-CoA → H+ + NADH + (S)-3-oxo-(7Z)-decanoyl-CoA  (peroxisome)
   Genes: Hsd17b4 or Ehhadh

794. acetyl-CoA C-acyltransferase (n-3,C10:2) (ACACT102n3p)
   CoA + (S)-3-oxo-(7Z)-decanoyl-CoA → acetyl-coa + 5-octenoyl coenzyme a  (peroxisome)
   Genes: LOC100754813 or LOC100753943

795. acyl-CoA oxidase (n-3,C8:1) (ACOAD81n3p)
   o2 + 5-octenoyl coenzyme a → hydrogen peroxide + (2e,5z)-octadienoyl-coa  (peroxisome)
   Genes: Acox1

796. 3-hydroxyacyl-CoA dehydratase (n-3,C8:1) (3HAD81n3p)
   h2o + (2e,5z)-octadienoyl-coa ⇌ 3(S)-hydroxy-(5Z)-Octenoyl-CoA  (peroxisome)
   Genes: Hsd17b4 or Ehhadh

797. 3-hydroxyacyl-CoA dehydrogenase (n-3,C8:1) (3HDH81n3p)
   NAD+ + 3(S)-hydroxy-(5Z)-Octenoyl-CoA → H+ + NADH + 3-oxo-(5Z)-Octenoyl-CoA  (peroxisome)
   Genes: Hsd17b4 or Ehhadh

798. acetyl-CoA C-acyltransferase (n-3,C8:1) (ACACT81n3p)
   CoA + 3-oxo-(5Z)-Octenoyl-CoA → acetyl-coa + 3-hexenoyl coenzyme a  (peroxisome)
   Genes: LOC100754813 or LOC100753943

799. Dodecenoyl-CoA isomerase (n-3,C8:1) (DDCI81n3p)
   trans-hex-2-enoyl-coa ⇌ 3-hexenoyl coenzyme a  (peroxisome)
   Genes: Eci2 or Ehhadh

800. Isomerization (C6:1), Peroxisomal (FAOXC61x)
   3-hexenoyl coenzyme a ⇌ trans-hex-2-enoyl-coa  (peroxisome)
   Genes: Ehhadh or Eci2

801. 3-hydroxyacyl-CoA dehydratase (n-C6:0) (HMR_3099)
   h2o + trans-hex-2-enoyl-coa ⇌ (S)-3-Hydroxyhexanoyl-CoA  (peroxisome)
   Genes: Hsd17b4 or Ehhadh

802. 3-hydroxyacyl-CoA dehydrogenase (n-C6:0) (HMR_3100)
   NAD+ + (S)-3-Hydroxyhexanoyl-CoA → H+ + NADH + 3-oxohexanoyl-coa  (peroxisome)
   Genes: Hsd17b4 or Ehhadh

803. acetyl-CoA C-acyltransferase (n-C6:0) (HMR_3101)
   CoA + 3-oxohexanoyl-coa → acetyl-coa + butanoyl-coa  (peroxisome)
   Genes: LOC100754813 or LOC100753943

804. Butanoyl-CoA:oxygen 2-oxidoreductase (HMR_3102)
   o2 + butanoyl-coa → hydrogen peroxide + crotonoyl-coa  (peroxisome)
   Genes: Acox1

805. Beta oxidation of fatty acid (C81_5ZCPTx)
   l-carnitine + 5-octenoyl coenzyme a → CoA + c8:1fatty acyl-carnitine, derived from c18:3  (peroxisome)
   Genes: Crat or Crot

806. Beta oxidation of fatty acid (C81CRNtx)
   c8:1fatty acyl-carnitine, derived from c18:3 [peroxisome] → c8:1fatty acyl-carnitine, derived from c18:3 [cytosol]

807. Beta oxidation of fatty acid (C81CRNtm)
   c8:1fatty acyl-carnitine, derived from c18:3 [cytosol] → c8:1fatty acyl-carnitine, derived from c18:3 [mitochondrion]
   Genes: Slc25a20

808. C8:1 (from C18:3) transport into the mitochondria (C81_5ZCPT2m)
   CoA + c8:1fatty acyl-carnitine, derived from c18:3 → l-carnitine + 5-octenoyl coenzyme a  (mitochondrion)
   Genes: Cpt2

809. Isomerization (C12:3), Peroxisomal (FAOXC123x)
   cis,cis,cis-3,6,9-dodecatrienoyl-coa → (2e,6z,9z)-dodecatrienoyl-coa  (peroxisome)
   Genes: Ehhadh or Eci2

810. 3-hydroxyacyl-CoA dehydratase (n-3,C12:3) (3HAD123n3p)
   h2o + (2e,6z,9z)-dodecatrienoyl-coa ⇌ (S)-3-hydroxy-(6Z,9Z)-dodecadienoyl-CoA  (peroxisome)
   Genes: Hsd17b4 or Ehhadh

811. 3-hydroxyacyl-CoA dehydrogenase (n-3,C12:3) (3HDH123n3p)
   NAD+ + (S)-3-hydroxy-(6Z,9Z)-dodecadienoyl-CoA → H+ + NADH + (S)-3-hydroxy-(6Z,9Z)-dodecadienoyl-CoA  (peroxisome)
   Genes: Hsd17b4 or Ehhadh

812. acetyl-CoA C-acyltransferase (n-3,C12:3) (ACACT123n3p)
   CoA + (S)-3-hydroxy-(6Z,9Z)-dodecadienoyl-CoA → acetyl-coa + (4z,7z)-decadienoyl-coa  (peroxisome)
   Genes: LOC100754813 or LOC100753943

813. Fatty Acid Beta Oxidation (C12:3->C10:2), Peroxisomal (FAOXC123C102x)
   h2o + CoA + NAD+ + (2e,6z,9z)-dodecatrienoyl-coa → H+ + acetyl-coa + NADH + (4z,7z)-decadienoyl-coa  (peroxisome)
   Genes: (Hsd17b4 or Ehhadh) and (Scp2 or LOC100753943 or LOC100754813)

814. peroxisomal acyl-CoA thioesterase (C18:4) (ACOATE184p)
   h2o + stearidonyl coenzyme a → H+ + CoA + stearidonic acid c18:4, n-3  (peroxisome)
   Genes: Them5 or LOC100773433

815. fatty-acid--CoA ligase (n-C18:4) (FACOAL184x)
   CoA + atp c10h12n5o13p3 + stearidonic acid c18:4, n-3 → diphosphate + amp c10h12n5o7p + stearidonyl coenzyme a  (peroxisome)
   Genes: Acsl1 or Acsl3 or Acsl4 or Acsl5 or Acsl6 or Acsbg1 or Acsbg2 or LOC100773414

816. acyl-CoA dehydrogenase (n-3,C22:5) (ACOAD2251n3p)
   clupanodonyl coa + FAD → FADH2 + 2-trans-7,10,13,16,19-all-cis-docosahexaenoyl-coa  (peroxisome)
   Genes: Acox1

817. 3-hydroxyacyl-CoA dehydratase (n-3,C22:5) (3HAD2251n3p)
   h2o + 2-trans-7,10,13,16,19-all-cis-docosahexaenoyl-coa ⇌ 3(s)-hydroxy-docosa-7,10,13,16,19-all-cis-pentaenoyl-coa  (peroxisome)
   Genes: Hsd17b4 or Ehhadh

818. 3-hydroxyacyl-CoA dehydrogenase (n-3,C22:5) (3HDH2251n3p)
   NAD+ + 3(s)-hydroxy-docosa-7,10,13,16,19-all-cis-pentaenoyl-coa → H+ + NADH + 3-oxo-docosa-7,10,13,16,19-all-cis-pentaenoyl-coa  (peroxisome)
   Genes: Hsd17b4 or Ehhadh

819. acetyl-CoA C-acyltransferase (n-3,C22:5) (ACACT2251n3p)
   CoA + 3-oxo-docosa-7,10,13,16,19-all-cis-pentaenoyl-coa → acetyl-coa + timnodonyl coenzyme a  (peroxisome)
   Genes: LOC100754813 or LOC100753943

820. acyl-CoA oxidase (n-3,C20:5) (ACOAD205n3p)
   o2 + timnodonyl coenzyme a → hydrogen peroxide + (2Z,5Z,8Z,11Z,14Z,17Z)-eicosahexaenoyl-CoA  (peroxisome)
   Genes: Acox1

821. 3-hydroxyacyl-CoA dehydratase (n-3,C20:5) (3HAD205n3p)
   h2o + (2Z,5Z,8Z,11Z,14Z,17Z)-eicosahexaenoyl-CoA ⇌ (S)-3-hyroxy-(5Z,8Z,11Z,14Z,17Z)-eicosapentaenoyl-CoA  (peroxisome)
   Genes: Hsd17b4 or Ehhadh

822. 3-hydroxyacyl-CoA dehydrogenase (n-3,C20:5) (3HDH205n3p)
   NAD+ + (S)-3-hyroxy-(5Z,8Z,11Z,14Z,17Z)-eicosapentaenoyl-CoA → H+ + NADH + 3-oxo-(5Z,8Z,11Z,14Z,17Z)-eicosapentaenoyl-CoA  (peroxisome)
   Genes: Hsd17b4 or Ehhadh

823. acetyl-CoA C-acyltransferase (n-3,C20:5) (ACACT205n3p)
   CoA + 3-oxo-(5Z,8Z,11Z,14Z,17Z)-eicosapentaenoyl-CoA → acetyl-coa + (3z,6z,9z,12z,15z)-octadecapentaenoyl-coa (c18:5 fatty acyl-coa, derived from c20:5)  (peroxisome)
   Genes: LOC100754813 or LOC100753943

824. Beta Oxidation of Long Chain Fatty Acid (FAOXC2051843x)
   h2o + CoA + NAD+ + timnodonyl coenzyme a → H+ + acetyl-coa + NADH + stearidonyl coenzyme a  (peroxisome)
   Genes: (Hsd17b4 or Ehhadh) and (Scp2 or LOC100753943 or LOC100754813)

825. acyl-CoA oxidase (n-6,C24:4) (ACOAD244n6p)
   o2 + tetracosatetraenoyl coenzyme a → hydrogen peroxide + 2-trans-9,12,15,18-all-cis-tetracosapentaenoyl-coa  (peroxisome)
   Genes: Acox1

826. 3-hydroxyacyl-CoA dehydratase (n-6,C24:4) (3HAD244n6p)
   h2o + 2-trans-9,12,15,18-all-cis-tetracosapentaenoyl-coa ⇌ 3(s)-hydroxy-tetracosa-12,15,18,21-all-cis-tetraenoyl-coa  (peroxisome)
   Genes: Hsd17b4 or Ehhadh

827. 3-hydroxyacyl-CoA dehydrogenase (n-6,C24:4) (3HDH244n6p)
   NAD+ + 3(s)-hydroxy-tetracosa-12,15,18,21-all-cis-tetraenoyl-coa → H+ + NADH + 3-oxo-tetracosa-9,12,15,18-all-cis-tetraenoyl-coa  (peroxisome)
   Genes: Hsd17b4 or Ehhadh

828. acetyl-CoA C-acyltransferase (n-6,C24:4) (ACACT244n6p)
   CoA + 3-oxo-tetracosa-9,12,15,18-all-cis-tetraenoyl-coa → acetyl-coa + adrenyl coenzyme a  (peroxisome)
   Genes: LOC100754813 or LOC100753943

829. acyl-CoA oxidase (n-6,C24:5) (ACOAD245n6p)
   o2 + tetracosapentaenoyl coenzyme a, n-6 → hydrogen peroxide + (6Z,9Z,12Z,15Z)-tetracosahexaenoyl-CoA  (peroxisome)
   Genes: Acox1

830. 3-hydroxyacyl-CoA dehydratase (n-6,C24:5) (3HAD245n6p)
   h2o + (6Z,9Z,12Z,15Z)-tetracosahexaenoyl-CoA ⇌ (S)-3-hydroxy-(6Z,9Z,12Z,15Z,18Z)-tetracosapentaenoyl-CoA  (peroxisome)
   Genes: Hsd17b4 or Ehhadh

831. 3-hydroxyacyl-CoA dehydrogenase (n-6,C24:5) (RE3156X)
   NAD+ + (S)-3-hydroxy-(6Z,9Z,12Z,15Z,18Z)-tetracosapentaenoyl-CoA → H+ + NADH + (6Z,9Z,12Z,15Z,18Z)-3-oxotetracosapentaenoyl-CoA(4-)  (peroxisome)
   Genes: Hsd17b4 or Ehhadh

832. acyl-CoA oxidase (n-3,C24:6) (ACOAD246n3p)
   o2 + tetracosahexaenoyl coenzyme a → hydrogen peroxide + coa molecule that has a modified version of the same 24-carbon fatty acid, with a hydroxyl group added at the third carbon position  (peroxisome)
   Genes: Acox1

833. 3-hydroxyacyl-CoA dehydratase (n-3,C24:6) (3HAD246n3p)
   h2o + coa molecule that has a modified version of the same 24-carbon fatty acid, with a hydroxyl group added at the third carbon position ⇌ (3s)-hydroxy-tetracosa-6,9,12,15,18,21-all-cis-hexaenoyl coenzyme a  (peroxisome)
   Genes: Hsd17b4 or Ehhadh

834. 3-hydroxyacyl-CoA dehydrogenase (n-3,C24:6) (3HDH246n3p)
   NAD+ + (3s)-hydroxy-tetracosa-6,9,12,15,18,21-all-cis-hexaenoyl coenzyme a → H+ + NADH + 3-oxo-(6Z,9Z,12Z,15Z,18Z,21Z)-tetracosahexaenoyl-CoA  (peroxisome)
   Genes: Hsd17b4 or Ehhadh

835. acetyl-CoA C-acyltransferase (n-3,C24:6) (ACACT246n3p)
   CoA + 3-oxo-(6Z,9Z,12Z,15Z,18Z,21Z)-tetracosahexaenoyl-CoA → acetyl-coa + cervonyl coenzyme a  (peroxisome)
   Genes: LOC100754813 or LOC100753943

836. acyl-CoA oxidase (n-3,C22:6) (ACOAD226n3p)
   o2 + cervonyl coenzyme a → hydrogen peroxide + (2E,4Z,7Z,10Z,13Z,16Z,19Z)-docosaheptaenoyl-coenzyme A  (peroxisome)
   Genes: Acox1

837. 3-hydroxyacyl-CoA dehydratase (n-3,C22:6) (3HAD226n3p)
   h2o + (2E,4Z,7Z,10Z,13Z,16Z,19Z)-docosaheptaenoyl-coenzyme A ⇌ 3(s)-hydroxy-docosa-7,10,13,16-all-cis-tetraenoyl-coa  (peroxisome)
   Genes: Hsd17b4 or Ehhadh

838. 3-hydroxyacyl-CoA dehydrogenase (n-3,C22:6) (3HDH226n3p)
   NAD+ + 3(s)-hydroxy-docosa-7,10,13,16-all-cis-tetraenoyl-coa → H+ + NADH + (7Z,10Z,13Z,16Z)-3-oxodocosatetraenoyl-CoA(4-)  (peroxisome)
   Genes: Hsd17b4 or Ehhadh

839. acetyl-CoA C-acyltransferase (n-3,C22:6) (ACACT226n3p)
   CoA + (7Z,10Z,13Z,16Z)-3-oxodocosatetraenoyl-CoA(4-) → acetyl-coa + timnodonyl coenzyme a  (peroxisome)
   Genes: LOC100754813 or LOC100753943

840. acyl-CoA oxidase (n-C26:0) (ACOAD260p)
   o2 + hexacosanoyl coa n c260coa c47h82n7o17p3s → hydrogen peroxide + trans-2,3-dehydrohexacosanoyl-coa  (peroxisome)
   Genes: Acox1

841. 3-hydroxyacyl-CoA dehydratase (n-C26:0) (3HAD260p)
   h2o + trans-2,3-dehydrohexacosanoyl-coa ⇌ 3-hydroxyhexacosanoyl coa  (peroxisome)
   Genes: Hsd17b4 or Ehhadh

842. acetyl-CoA C-acyltransferase (n-C26:0) (ACACT260p)
   CoA + 3-hydroxyhexacosanoyl coa → acetyl-coa + Lignoceroyl coenzyme A  (peroxisome)
   Genes: LOC100754813 or LOC100753943

843. acyl-CoA oxidase (n-C24:0) (HMR_3062)
   o2 + Lignoceroyl coenzyme A → hydrogen peroxide + (2e)-tetracosenoyl-coa  (peroxisome)
   Genes: Acox1

844. 3-hydroxyacyl-CoA dehydratase (n-C24:0) (HMR_3063)
   h2o + (2e)-tetracosenoyl-coa ⇌ 3-hydroxytetracosanoyl-coa  (peroxisome)
   Genes: Hsd17b4 or Ehhadh

845. 3-hydroxyacyl-CoA dehydrogenase (n-C24:0) (HMR_3064)
   NAD+ + 3-hydroxytetracosanoyl-coa → H+ + NADH + 3-oxotetracosanoyl-coa  (peroxisome)
   Genes: Hsd17b4 or Ehhadh

846. acetyl-CoA C-acyltransferase (n-C24:0) (HMR_3065)
   CoA + 3-oxotetracosanoyl-coa → acetyl-coa + docosanoyl coenzyme a  (peroxisome)
   Genes: LOC100754813 or LOC100753943

847. acyl-CoA oxidase (n-C22:0) (HMR_3066)
   o2 + docosanoyl coenzyme a → hydrogen peroxide + (2e)-docosenoyl coenzyme a  (peroxisome)
   Genes: Acox1

848. 3-hydroxyacyl-CoA dehydratase (n-C22:0) (HMR_3067)
   h2o + (2e)-docosenoyl coenzyme a ⇌ 3-hydroxydocosanoyl-coa (4-)  (peroxisome)
   Genes: Hsd17b4 or Ehhadh

849. 3-hydroxyacyl-CoA dehydrogenase (n-C22:0) (HMR_3068)
   NAD+ + 3-hydroxydocosanoyl-coa (4-) → H+ + NADH + 3-oxodocosanoyl-coa(4-)  (peroxisome)
   Genes: Hsd17b4 or Ehhadh

850. acetyl-CoA C-acyltransferase (n-C22:0) (HMR_3069)
   CoA + 3-oxodocosanoyl-coa(4-) → acetyl-coa + arachidyl coenzyme a  (peroxisome)
   Genes: LOC100754813 or LOC100753943

851. acyl-CoA oxidase (n-C20:0) (HMR_3070)
   o2 + arachidyl coenzyme a → hydrogen peroxide + trans-2-icosenoyl-CoA(4-)  (peroxisome)
   Genes: Acox1

852. 3-hydroxyacyl-CoA dehydratase (n-C20:0) (HMR_3071)
   h2o + trans-2-icosenoyl-CoA(4-) ⇌ 3-hydroxyeicosanoyl-coa (4-)  (peroxisome)
   Genes: Hsd17b4 or Ehhadh

853. 3-hydroxyacyl-CoA dehydrogenase (n-C20:0) (HMR_3072)
   NAD+ + 3-hydroxyeicosanoyl-coa (4-) → H+ + NADH + 3-oxoicosanoyl-coa(4-)  (peroxisome)
   Genes: Hsd17b4 or Ehhadh

854. acetyl-CoA C-acyltransferase (n-C20:0) (HMR_3073)
   CoA + 3-oxoicosanoyl-coa(4-) → acetyl-coa + stearoyl-coa (n-c18:0coa)  (peroxisome)
   Genes: LOC100754813 or LOC100753943

855. acyl-CoA oxidase (n-C18:0) (HMR_3074)
   o2 + stearoyl-coa (n-c18:0coa) → hydrogen peroxide + trans-octadec-2-enoyl-coa  (peroxisome)
   Genes: Acox1

856. peroxisomal acyl-CoA thioesterase (C18:12) (ACOATE1812p)
   h2o + trans-octadec-2-enoyl-coa → H+ + CoA + elaidate  (peroxisome)
   Genes: Them5 or LOC100773433

857. fatty-acid--CoA ligase (n-C18:13) (FACOAL1812x)
   CoA + atp c10h12n5o13p3 + elaidate → diphosphate + amp c10h12n5o7p + trans-octadec-2-enoyl-coa  (peroxisome)
   Genes: Acsl1 or Acsl3 or Acsl4 or Acsl5 or Acsl6 or Acsbg1 or Acsbg2 or LOC100773414

858. 3-hydroxyacyl-CoA dehydratase (n-C18:0) (HMR_3075)
   h2o + trans-octadec-2-enoyl-coa ⇌ 3-hydroxyoctadecanoyl-coa(4-)  (peroxisome)
   Genes: Hsd17b4 or Ehhadh

859. 3-hydroxyacyl-CoA dehydrogenase (n-C18:0) (HMR_3076)
   NAD+ + 3-hydroxyoctadecanoyl-coa(4-) → H+ + NADH + 3-oxooctadecanoyl-coa(4-)  (peroxisome)
   Genes: Hsd17b4 or Ehhadh

860. acetyl-CoA C-acyltransferase (n-C18:0) (ACACT8p)
   CoA + 3-oxooctadecanoyl-coa(4-) → acetyl-coa + palmitoyl-coa (n-c16:0coa)  (peroxisome)
   Genes: LOC100754813 or LOC100753943

861. acyl-CoA oxidase (n-C16:0) (ACOAO7p)
   o2 + palmitoyl-coa (n-c16:0coa) → hydrogen peroxide + trans-hexadec-2-enoyl-coa  (peroxisome)
   Genes: Acox1

862. 3-hydroxyacyl-CoA dehydratase (n-C16:0) (r0717)
   h2o + trans-hexadec-2-enoyl-coa ⇌ (s)-3-hydroxyhexadecanoyl-coa  (peroxisome)
   Genes: Ehhadh

863. 3-hydroxyacyl-CoA dehydrogenase (n-C16:0) (r0715)
   NAD+ + (s)-3-hydroxyhexadecanoyl-coa → H+ + NADH + 3-oxohexadecanoyl-coa  (peroxisome)
   Genes: Hsd17b4 or Ehhadh

864. acetyl-CoA C-acyltransferase (n-C16:0) (ACACT7p), EC 2.3.1.155, 2.3.1.16, 2.3.1.9
   CoA + 3-oxohexadecanoyl-coa → acetyl-coa + tetradecanoyl-coa (n-c14:0coa)  (peroxisome)
   Genes: LOC100754813 or LOC100753943

865. acyl-CoA oxidase (n-C14:0) (ACOAD140p)
   o2 + tetradecanoyl-coa (n-c14:0coa) → hydrogen peroxide + (2e)-tetradecenoyl coenzyme a  (peroxisome)
   Genes: Acox3 or Acox1

866. 3-hydroxyacyl-CoA dehydratase (n-C14:0) (3HAD140p)
   h2o + (2e)-tetradecenoyl coenzyme a ⇌ (s)-3-hydroxytetradecanoyl-coa  (peroxisome)
   Genes: Hsd17b4 or Ehhadh

867. 3-hydroxyacyl-CoA dehydrogenase (n-C14:0) (r0719)
   NAD+ + (s)-3-hydroxytetradecanoyl-coa → H+ + NADH + 3-oxotetradecanoyl-coa  (peroxisome)
   Genes: Hsd17b4 or Ehhadh

868. acetyl-CoA C-acyltransferase (n-C14:0) (ACACT6p), EC 2.3.1.16, 2.3.1.9
   CoA + 3-oxotetradecanoyl-coa → acetyl-coa + dodecanoyl-coa (n-c12:0coa)  (peroxisome)
   Genes: LOC100754813 or LOC100753943

869. acyl-CoA oxidase (n-C12:0) (r1443)
   o2 + dodecanoyl-coa (n-c12:0coa) → hydrogen peroxide + trans-dodec-2-enoyl-coa  (peroxisome)
   Genes: Acox3 or Acox1

870. Dodecenoyl-CoA isomerase (n-3,C12:1) (DDCI121n3p)
   trans-dodec-2-enoyl-coa ⇌ 3Z-dodecenoyl-CoA  (peroxisome)
   Genes: Eci2 or Ehhadh

871. Isomerization (C12:1), Peroxisomal (FAOXC121x)
   3Z-dodecenoyl-CoA → trans-dodec-2-enoyl-coa  (peroxisome)
   Genes: Ehhadh or Eci2

872. 3-hydroxyacyl-CoA dehydratase (n-C12:0) (r0661)
   h2o + trans-dodec-2-enoyl-coa ⇌ (s)-3-hydroxydodecanoyl-coa  (peroxisome)
   Genes: Ehhadh

873. 3-hydroxyacyl-CoA dehydrogenase (n-C12:0) (r0723)
   NAD+ + (s)-3-hydroxydodecanoyl-coa → H+ + NADH + 3-oxododecanoyl-coa  (peroxisome)
   Genes: Hsd17b4 or Ehhadh

874. acetyl-CoA C-acyltransferase (n-C12:0) (ACACT5p), EC 2.3.1.9
   CoA + 3-oxododecanoyl-coa → acetyl-coa + decanoyl-coa (n-c10:0coa)  (peroxisome)
   Genes: LOC100754813 or LOC100753943

875. peroxisomal acyl-CoA thioesterase (C10:0) (ACOATE100p)
   h2o + decanoyl-coa (n-c10:0coa) → H+ + CoA + decanoate (n-c10:0)  (peroxisome)
   Genes: Them5 or LOC100773433

876. Fatty acid CoA ligase decanoate peroxisomal (FACOAL100p), EC 6.2.1.3
   CoA + atp c10h12n5o13p3 + decanoate (n-c10:0) ⇌ diphosphate + amp c10h12n5o7p + decanoyl-coa (n-c10:0coa)  (peroxisome)
   Genes: Mecr

877. acyl-CoA oxidase (n-C10:0) (r1445)
   o2 + decanoyl-coa (n-c10:0coa) → hydrogen peroxide + trans-dec-2-enoyl-coa  (peroxisome)
   Genes: Acox3 or Acox1

878. 3-hydroxyacyl-CoA dehydratase (n-C10:0) (r0729)
   h2o + trans-dec-2-enoyl-coa ⇌ (s)-3-hydroxydecanoyl-coa  (peroxisome)
   Genes: Ehhadh

879. (S)-Hydroxydecanoyl-CoA:NAD+ oxidoreductase Fatty acid elongation in mitochondria / Fatty acid metabolism EC:1.1.1.211 EC:1.1.1.35 (r0727)
   NAD+ + (s)-3-hydroxydecanoyl-coa → H+ + NADH + 3-oxodecanoyl-coa  (peroxisome)
   Genes: Ehhadh

880. acetyl-CoA C-acyltransferase (n-C10:0) (ACACT4p), EC 2.3.1.16, 2.3.1.9
   CoA + 3-oxodecanoyl-coa → acetyl-coa + octanoyl-coa (n-c8:0coa)  (peroxisome)
   Genes: LOC100754813 or LOC100753943

881. acyl-CoA oxidase (n-C8:0) (HMR_3094)
   o2 + octanoyl-coa (n-c8:0coa) → hydrogen peroxide + (2e)-octenoyl coenzyme a  (peroxisome)
   Genes: Acox1

882. 3-hydroxyacyl-CoA dehydratase (n-C8:0) (HMR_3095)
   h2o + (2e)-octenoyl coenzyme a ⇌ (s)-3-hydroxyoctanoyl-coa  (peroxisome)
   Genes: Hsd17b4 or Ehhadh

883. 3-hydroxyacyl-CoA dehydrogenase (n-C8:0) (HMR_3096)
   NAD+ + (s)-3-hydroxyoctanoyl-coa → H+ + NADH + 3-oxo-octanoyl coenzyme a  (peroxisome)
   Genes: Hsd17b4 or Ehhadh

884. acetyl-CoA C-acyltransferase (n-C8:0) (HMR_3097)
   CoA + 3-oxo-octanoyl coenzyme a → acetyl-coa + hexanoyl-coa (n-c6:0coa)  (peroxisome)
   Genes: LOC100754813 or LOC100753943

885. acyl-CoA oxidase (n-C6:0) (HMR_3098)
   o2 + hexanoyl-coa (n-c6:0coa) → hydrogen peroxide + trans-hex-2-enoyl-coa  (peroxisome)
   Genes: Acox1

886. peroxisomal acyl-CoA thioesterase (C8:0) (PTE1x)
   h2o + octanoyl-coa (n-c8:0coa) → H+ + CoA + octanoate (n-c8:0)  (peroxisome)
   Genes: LOC100761464 or Acot7 or LOC100773433 or LOC100773723

887. fatty-acid--CoA ligase (n-C8:0) (FACOAL80x)
   CoA + atp c10h12n5o13p3 + octanoate (n-c8:0) → diphosphate + amp c10h12n5o7p + octanoyl-coa (n-c8:0coa)  (peroxisome)
   Genes: LOC100767739 or LOC100767354 or Acsm3 or Acsf2

888. Octanoyl-CoA:L-carnitine O-octanoyltransferase EC:2.3.1.137 (r0637)
   l-carnitine + octanoyl-coa (n-c8:0coa) → CoA + octanoyl carnitine  (peroxisome)
   Genes: Crot or Crat

889. peroxisomal acyl-CoA thioesterase (C14:0) (ACOATE140p)
   h2o + tetradecanoyl-coa (n-c14:0coa) → H+ + CoA + tetradecanoate (n-c14:0)  (peroxisome)
   Genes: Them5 or LOC100773433

890. fatty-acid--CoA ligase (n-C14:0) (FACOAL140x)
   CoA + atp c10h12n5o13p3 + tetradecanoate (n-c14:0) → diphosphate + amp c10h12n5o7p + tetradecanoyl-coa (n-c14:0coa)  (peroxisome)
   Genes: Acsl3

891. peroxisomal acyl-CoA thioesterase (C16:0) (PTE2x), EC 3.1.2.2, 3.1.2.22
   h2o + palmitoyl-coa (n-c16:0coa) → H+ + CoA + hexadecanoate (n-c16:0)  (peroxisome)
   Genes: LOC100761464 or LOC100772859 or LOC100773723 or LOC100753522 or LOC100753222 or Ppt1 or Ppt2

892. fatty-acid--CoA ligase (n-C16:0) (FACOAL160x)
   CoA + atp c10h12n5o13p3 + hexadecanoate (n-c16:0) → diphosphate + amp c10h12n5o7p + palmitoyl-coa (n-c16:0coa)  (peroxisome)
   Genes: Acsl1 or Acsl3 or Acsbg1 or Acsl4 or Acsl6 or LOC100772169 or Acsbg2 or Acsl5 or LOC100773414 or Slc27a3

893. peroxisomal acyl-CoA thioesterase (C18:0) (RE0344X)
   h2o + stearoyl-coa (n-c18:0coa) → H+ + CoA + octadecanoate (n-c18:0)  (peroxisome)
   Genes: LOC100761464 or LOC100772859 or LOC100773723 or LOC100753522 or LOC100773433 or Baat

894. fatty-acid--CoA ligase (n-C18:0) (FACOAL180x)
   CoA + atp c10h12n5o13p3 + octadecanoate (n-c18:0) → diphosphate + amp c10h12n5o7p + stearoyl-coa (n-c18:0coa)  (peroxisome)
   Genes: Acsl1 or Acsl3 or Acsl4 or Acsl5 or Acsl6 or Acsbg1 or Acsbg2 or LOC100773414

895. peroxisomal acyl-CoA thioesterase (C20:0) (RE0577X)
   h2o + arachidyl coenzyme a → H+ + CoA + arachidate  (peroxisome)
   Genes: LOC100761464 or LOC100772859 or LOC100773723 or LOC100753522 or Ppt1 or LOC100773433

896. fatty-acid--CoA ligase (n-C20:0) (FACOAL200x)
   CoA + atp c10h12n5o13p3 + arachidate → diphosphate + amp c10h12n5o7p + arachidyl coenzyme a  (peroxisome)
   Genes: Acsl1 or Acsl3 or Acsl4 or Acsl5 or Acsl6 or Acsbg2 or LOC100773414

897. peroxisomal acyl-CoA thioesterase (C22:0) (RE0578X)
   h2o + docosanoyl coenzyme a → H+ + CoA + behenate, docosanoate  (peroxisome)
   Genes: LOC100761464 or LOC100772859 or LOC100773723 or LOC100753522 or LOC100773433 or Baat

898. fatty-acid--CoA ligase (n-C22:0) (FACOAL220x)
   CoA + atp c10h12n5o13p3 + behenate, docosanoate → diphosphate + amp c10h12n5o7p + docosanoyl coenzyme a  (peroxisome)
   Genes: Acsl1 or Acsl3 or Slc27a2 or Slc27a2 or Acsl4 or Acsl6 or LOC100772169 or Acsbg2 or Acsl5 or LOC100773414

899. acyl-coenzyme A thioesterase (n-C18:1CoA) (ACOATE181)
   h2o + 9-octadecenoyl-coa; cis-9-octadecenoyl-coa → H+ + CoA + octadecenoate (n-c18:1)  (cytosol)
   Genes: Acot7 or Acot11 or Acot13 or Acot12 or Them4

900. C181 fatty acid activation (FACOAL181i)
   atp c10h12n5o13p3 + CoA + octadecenoate (n-c18:1) → amp c10h12n5o7p + diphosphate + octadecenoyl-coa (n-c18:1coa)  (cytosol)
   Genes: Acsl1 or Acsl3 or Acsbg1 or Acsl4 or Acsl6 or LOC100772169 or Acsbg2 or Acsl5 or LOC100773414 or Slc27a3

901. mitochondrial acyl-CoA thioesterase (C18:1) (ACOATE181m)
   h2o + 9-octadecenoyl-coa; cis-9-octadecenoyl-coa → CoA + H+ + octadecenoate (n-c18:1); cis-9-octadecenoate  (mitochondrion)
   Genes: Acot7 or Acot11 or Acot13 or Them4 or Them5

902. Beta oxidation of fatty acid (C81CRN2tx)
   c8:1fatty acyl-carnitine, derived from c18:4 [peroxisome] → c8:1fatty acyl-carnitine, derived from c18:4 [cytosol]

903. Beta oxidation of fatty acid (C81CRN2tm)
   c8:1fatty acyl-carnitine, derived from c18:4 [cytosol] → c8:1fatty acyl-carnitine, derived from c18:4 [mitochondrion]
   Genes: Slc25a20

904. carnitine O-acetyltransferase, endolasmic reticulum (CSNATer), EC 2.3.1.7
   acetyl-coa + l-carnitine ⇌ CoA + o acetylcarnitine c9h17no4  (endoplasmic reticulum)
   Genes: Crat

905. fatty acyl-CoA desaturase (n-C22:5CoA -> n-C22:6CoA) (DESAT22_2p)
   o2 + H+ + NADH + clupanodonyl coa → 2 h2o + NAD+ + cervonyl coenzyme a  (peroxisome)
   Genes: Fads2 or Fads3

906. 2,6 dimethylheptanoyl crn transport (DMHPTCRNt)
   2,6 dimethylheptanoyl carnitine [cytosol] → 2,6 dimethylheptanoyl carnitine [mitochondrion]
   Genes: Slc25a20

907. carnitine fatty-acyl transferase (2,6 dimethylheptanoly carnitine) (DMHPTCRNCPT2)
   CoA + 2,6 dimethylheptanoyl carnitine → l-carnitine + 2,6 dimethylheptanoyl-coa  (mitochondrion)
   Genes: Cpt2

908. fatty-acid--CoA ligase (n-C18:12) (FACOAL1811x)
   CoA + atp c10h12n5o13p3 + trans-vaccenate → diphosphate + amp c10h12n5o7p + cis-vaccenoyl CoA  (peroxisome)
   Genes: Acsl1 or Acsl3 or Acsl4 or Acsl5 or Acsl6 or Acsbg1 or Acsbg2 or LOC100773414

909. Acyl Coenzyme A Oxidase (HMR_3360)
   o2 + cis-vaccenoyl CoA → hydrogen peroxide + (2E,9Z)-octadecadienoyl-CoA(4-)  (peroxisome)
   Genes: Acox3 or Acox1

910. 3-hydroxyacyl-CoA dehydratase (n-9,C18:1) (HMR_3343)
   h2o + (2E,9Z)-octadecadienoyl-CoA(4-) ⇌ (S)-3-hyroxy-(9Z)-octadecenoyl-CoA  (peroxisome)
   Genes: Hsd17b4 or Ehhadh

911. 3-hydroxyacyl-CoA dehydrogenase (n-9,C18:1) (HMR_3344)
   NAD+ + (S)-3-hyroxy-(9Z)-octadecenoyl-CoA → H+ + NADH + 3-oxo-(9Z)-octadecenoyl-CoA  (peroxisome)
   Genes: Hsd17b4 or Ehhadh

912. acetyl-CoA C-acyltransferase (n-9,C18:1) (HMR_3345)
   CoA + 3-oxo-(9Z)-octadecenoyl-CoA → acetyl-coa + 7z-hexadecenoyl coenzyme a  (peroxisome)
   Genes: LOC100754813

913. acyl-CoA oxidase (n-7,C16:1) (HMR_3346)
   o2 + 7z-hexadecenoyl coenzyme a → hydrogen peroxide + trans,cis-hexadeca-2,7-dienoyl coenzyme a  (peroxisome)
   Genes: Acox1

914. 3-hydroxyacyl-CoA dehydratase (n-7,C16:1) (HMR_3347)
   h2o + trans,cis-hexadeca-2,7-dienoyl coenzyme a ⇌ (s)-3-hydroxy-7-hexadecenoyl coenzyme a  (peroxisome)
   Genes: Hsd17b4 or Ehhadh

915. 3-hydroxyacyl-CoA dehydrogenase (n-7,C16:1) (HMR_3348)
   NAD+ + (s)-3-hydroxy-7-hexadecenoyl coenzyme a → H+ + NADH + (7Z)-3-oxohexadecenoyl-CoA(4-)  (peroxisome)
   Genes: Hsd17b4 or Ehhadh

916. acetyl-CoA C-acyltransferase (n-7,C16:1) (HMR_3349)
   CoA + (7Z)-3-oxohexadecenoyl-CoA(4-) → acetyl-coa + (5Z)-tetradecenoyl-CoA(4-)  (peroxisome)
   Genes: LOC100754813

917. acyl-CoA oxidase (n-5,C14:1) (HMR_3350)
   o2 + (5Z)-tetradecenoyl-CoA(4-) → hydrogen peroxide + trans,cis-myristo-2,5-dienoyl coenzyme a  (peroxisome)
   Genes: Acox1

918. 3-hydroxyacyl-CoA dehydratase (n-5,C14:1) (HMR_3351)
   h2o + trans,cis-myristo-2,5-dienoyl coenzyme a ⇌ (3S,5Z)-3-hydroxytetradec-5-enoyl-CoA(4-)  (peroxisome)
   Genes: Hsd17b4 or Ehhadh

919. 3-hydroxyacyl-CoA dehydrogenase (n-5,C14:1) (HMR_3352)
   NAD+ + (3S,5Z)-3-hydroxytetradec-5-enoyl-CoA(4-) → H+ + NADH + 3-oxomyrist-5-enoyl coenzyme a  (peroxisome)
   Genes: Hsd17b4 or Ehhadh

920. acetyl-CoA C-acyltransferase (n-5,C14:1) (HMR_3353)
   CoA + 3-oxomyrist-5-enoyl coenzyme a → acetyl-coa + 3Z-dodecenoyl-CoA  (peroxisome)
   Genes: LOC100754813

921. Enoyl Coenzyme A Hydratase (HMR_3361)
   h2o + (2E,9Z)-octadecadienoyl-CoA(4-) → (s)-3-hydroxy-11-cis-octadecenoyl coenzyme a  (peroxisome)
   Genes: Ehhadh

922. 3-Hydroxyacyl Coenzyme A Dehydrogenase (HMR_3362)
   NAD+ + (s)-3-hydroxy-11-cis-octadecenoyl coenzyme a → H+ + NADH + (11Z)-3-oxooctadecenoyl-CoA  (peroxisome)
   Genes: Hsd17b4 or Ehhadh

923. Acetyl Coenzyme A C-Acyltransferase (HMR_3363)
   CoA + (11Z)-3-oxooctadecenoyl-CoA → acetyl-coa + hexadec-2-enoyl-CoA  (peroxisome)
   Genes: LOC100754813

924. peroxisomal acyl-CoA thioesterase (C16:1) (ACOATE161p)
   h2o + hexadec-2-enoyl-CoA → H+ + CoA + hexadecenoate (n-c16:1) (n-7)  (peroxisome)
   Genes: Them5 or LOC100773433

925. fatty-acid--CoA ligase (n-C16:1) (FACOAL161x)
   CoA + atp c10h12n5o13p3 + hexadecenoate (n-c16:1) (n-7) → diphosphate + amp c10h12n5o7p + hexadec-2-enoyl-CoA  (peroxisome)
   Genes: Acsl1 or Acsl3 or Acsbg1 or Acsl4 or Acsl6 or LOC100772169 or Acsbg2 or Acsl5 or LOC100773414 or Slc27a3

926. RE2913X
   FAD + hexadec-2-enoyl-CoA ⇌ FADH2 + trans,cis-hexadeca-2,9-dienoyl coenzyme a  (peroxisome)
   Genes: Acox1 or Acox3

927. Enoyl Coenzyme A Hydratase (RE2919X)
   h2o + trans,cis-hexadeca-2,9-dienoyl coenzyme a ⇌ (S)-3-hydroxy-(9Z)-hexadecenoyl-CoA  (peroxisome)
   Genes: Ehhadh

928. 3-Hydroxyacyl Coenzyme A Dehydrogenase (RE2908X)
   NAD+ + (S)-3-hydroxy-(9Z)-hexadecenoyl-CoA ⇌ H+ + NADH + 3-ketopalmitoleoyl-CoA  (peroxisome)
   Genes: Hsd17b4 or Ehhadh

929. fatty-acid--CoA ligase (n-C20:4) (FACOAL204x)
   CoA + atp c10h12n5o13p3 + arachidonic acid → diphosphate + amp c10h12n5o7p + c20:4-coa  (peroxisome)
   Genes: Acsl1 or Acsl5 or Acsl6

930. fatty-acid--CoA ligase (n-C20:5) (FACOAL205x)
   CoA + atp c10h12n5o13p3 + 5,8,11,14,17-eicosapentenoic acid → diphosphate + amp c10h12n5o7p + timnodonyl coenzyme a  (peroxisome)
   Genes: Acsl1 or Acsl3 or Acsl4 or Acsl6 or Acsbg1 or Acsbg2 or LOC100773414

931. fatty-acid--CoA ligase (FACOAL206), EC 6.2.1.24
   atp c10h12n5o13p3 + CoA + phytanic acid → amp c10h12n5o7p + diphosphate + phytanoyl-coa(4-)  (cytosol)
   Genes: Slc27a2 or Acsl1

932. fatty-acid--CoA ligase (n-C22:6) (FACOAL226x)
   CoA + atp c10h12n5o13p3 + cervonic acid, c22:6 n-3 → diphosphate + amp c10h12n5o7p + cervonyl coenzyme a  (peroxisome)
   Genes: Acsl3 or Acsl1

933. fatty-acid--CoA ligase (butanoate), mitochondrial (FACOAL40im), EC 6.2.1.2
   CoA + atp c10h12n5o13p3 + butyrate (n-c4:0) → amp c10h12n5o7p + diphosphate + butanoyl-coa  (mitochondrion)
   Genes: Acss3 or LOC100767739 or LOC100767354 or Acsm3

934. Beta oxidation of long chain fatty acid (odd chain) (FAOXC130110m)
   h2o + CoA + NAD+ + FAD + c13:0 fatty acyl-coa → acetyl-coa + H+ + NADH + FADH2 + c11:0 fatty acyl-coa  (mitochondrion)
   Genes: (Acadl or Acadm) and (Echs1 or Hadh) and Hadha and (Acaa2 or Hadhb)

935. Beta oxidation of long chain fatty acid (odd chain) (FAOXC11090m)
   h2o + CoA + NAD+ + FAD + c11:0 fatty acyl-coa → acetyl-coa + H+ + NADH + FADH2 + c9:0 fatty acyl-coa  (mitochondrion)
   Genes: (Acadl or Acadm) and (Echs1 or Hadh or Hadha) and (Acaa2 or Hadhb)